One subsystem of Pseudomonas_aeruginosa_X9820_SEED_model (liaochen1988/Source_code_for_Pseudomonas_Metabolomics_Paper), a genome-scale metabolic model of Pseudomonas aeruginosa: 11 reactions and 18 genes.
The model file names no subsystems; reactions are grouped by the subsystem or pathway that their identifiers have in BiGG, VMH, KEGG or MetaCyc, so a group may be only a fragment of its pathway.

- H2O + Nicotinamide → NH3 + Niacin in the cytosol_0. Nicotinamide amidohydrolase (EC 3.5.1.19, 3.5.1.4), encoded by fig|287.6627.peg.5328.
- PPi + Nicotinate ribonucleotide ⇌ PRPP + Niacin in the cytosol_0. Nicotinate D ribonucleotide diphosphate phosphoribosyltransferase (EC 2.4.2.11), encoded by fig|287.6627.peg.5329 or fig|287.6627.peg.4746.
- H+ + PRPP + Quinolinate → CO2 + PPi + Nicotinate ribonucleotide in the cytosol_0. Nicotinate nucleotide pyrophosphate phosphoribosyltransferase carboxylating (EC 2.4.2.19), encoded by fig|287.6627.peg.4899 or fig|287.6627.peg.5724.
- ATP + Nicotinate ribonucleotide ⇌ PPi + Deamido-NAD in the cytosol_0. ATP:nicotinamide-nucleotide adenylyltransferase (EC 2.7.7.1, 2.7.7.18), encoded by (fig|287.6627.peg.5327 or fig|287.6627.peg.968) or (fig|287.6627.peg.2908 or fig|287.6627.peg.1440 or fig|287.6627.peg.5883) or (fig|287.6627.peg.968 or fig|287.6627.peg.5327).
- ATP + NH3 + Deamido-NAD → NAD + PPi + AMP + 2 H+ in the cytosol_0. deamido NAD ammonia ligase AMP forming (EC 6.3.1.5, 6.3.5.1), encoded by fig|287.6627.peg.5330.
- NAD + NADPH ⇌ NADH + NADP in the cytosol_0. NADPH:NAD+ oxidoreductase (B-specific) (EC 1.6.1.1, 1.6.1.2, 1.6.1.3), encoded by fig|287.6627.peg.2009 or fig|287.6627.peg.208.
- ATP + N-Ribosylnicotinamide ⇌ ADP + H+ + Nicotinamide ribonucleotide in the cytosol_0. ATP:N-ribosylnicotinamide 5'-phosphotransferase (EC 2.7.1.22), encoded by fig|287.6627.peg.3286 or fig|287.6627.peg.4937.
- ATP + Nicotinamide ribonucleotide ⇌ NAD + PPi in the cytosol_0. ATP:nicotinamide-nucleotide adenylyltransferase (EC 2.7.7.1, 2.7.7.18), encoded by (fig|287.6627.peg.5883 or fig|287.6627.peg.1440 or fig|287.6627.peg.2908) or (fig|287.6627.peg.5327 or fig|287.6627.peg.968).
- ATP + NAD ⇌ NADP + ADP + H+ in the cytosol_0. ATP:NAD+ 2'-phosphotransferase (EC 2.7.1.23), encoded by fig|287.6627.peg.1905.
- O2 + L-Aspartate → H2O2 + H+ + Iminoaspartate in the cytosol_0. L aspartate oxygen oxidoreductase (EC 1.4.3.16), encoded by fig|287.6627.peg.4563.
- Glycerone-phosphate + Iminoaspartate → 2 H2O + Phosphate + Quinolinate in the cytosol_0. glycerone phosphate iminosuccinate alkyltransferase cyclizing (EC 2.5.1.72), encoded by fig|287.6627.peg.4316.

Genes: fig|287.6627.peg.4316, fig|287.6627.peg.4899, fig|287.6627.peg.5724, fig|287.6627.peg.5328, fig|287.6627.peg.5327, fig|287.6627.peg.968, fig|287.6627.peg.2908, fig|287.6627.peg.1440, fig|287.6627.peg.5883, fig|287.6627.peg.2009, fig|287.6627.peg.208, fig|287.6627.peg.5329, fig|287.6627.peg.4746, fig|287.6627.peg.3286, fig|287.6627.peg.4937, fig|287.6627.peg.1905, fig|287.6627.peg.4563, fig|287.6627.peg.5330

Subsystem: Nicotinate and nicotinamide metabolism